# Nitrogen cycle - Bdellovibrio reynosensis
KEGG pathway brey01310
Organism: Bdellovibrio reynosensis (Prokaryotes > Bacteria > Bdellovibrionota > Bdellovibrio)
The steps and any description are KEGG's general ones. This genome's genes are matched to them by orthology.
Only part of this genome's gene assignments is listed here.
Class: Pathway map

This map is essentially the same as map00910 Nitrogen metabolism, but an emphasis here is how chemical compounds are transformed as a biogeochemical cycle and how different microorganisms are involved in specific transformation processes represented by KEGG module M numbers. They include: nitrogen fixation of converting atmospheric nitrogen to ammonia by diazotrophs, such as Rhizobium and Klebsiella, nitrification or oxidation of ammonia to nitrite and nitrate by denitrifying bacteria, such as Nitrosospira, denitrification or reduction of nitrate ultimately to molecular nitrogen by denitrifying bacteria, such as Pseudomonas, dissimilatory nitrate reduction from nitrate to ammonia by many bacteria including Enterobacteria, and annamox or anaerobic ammonium oxidation for conversion of nitrite and ammonium ion directly to molecular nitrogen by certain Planctomycetota. In the nitrogen cycle, eukaryotes are involved only in the energy-consuming assimilatory nitrate reduction. More details of organism groups responsible for each transformation step can be viewed from Taxonomy mapping.

## Reactions
* Nitrite => Nitric oxide. Nitric oxide + H2O + Ferricytochrome c <=> Nitrite + Ferrocytochrome c + H+ (R00783, EC 1.7.2.1). Catalysed by nitrite reductase (NO-forming): nirK (MNR06_01015).
* Nitrite => Nitric oxide. Nitric oxide + H2O + Oxidized azurin <=> Nitrite + Reduced azurin + H+ (R00785, EC 1.7.2.1). Catalysed by nitrite reductase (NO-forming): nirK.
* Nitric oxide => Nitrous oxide. 2 Nitric oxide + 2 Ferrocytochrome c + 2 H+ <=> Nitrous oxide + 2 Ferricytochrome c + H2O (R00294, EC 1.7.2.5). Catalysed by nitric oxide reductase subunit B: MNR06_00965.
